Nitrogen cycle - Hydrogenimonas cancrithermarum
KEGG pathway hcj01310
Organism: Hydrogenimonas cancrithermarum (Prokaryotes > Bacteria > Campylobacterota > Hydrogenimonas)
Genes are placed on KEGG's reference pathway by orthology. The organism may not use every step.
Class: Pathway map

Denitrification, nitrate => nitrogen (module M00529, complete in this genome):
(1) Nitrate => Nitrite. Nitrite + Acceptor + H2O <=> Nitrate + Reduced acceptor (R00798, EC 1.7.99.-). Catalysed by nitrate reductase (cytochrome): napA (HCR_19470); nitrate reductase (cytochrome), electron transfer subunit: napB (HCR_19440).
- Alternative to step 1: Nitrate => Nitrite. 2 Ferrocytochrome + Nitrate <=> 2 Ferricytochrome + Nitrite + H2O (R03071, EC 1.9.6.1). Catalysed by nitrate reductase (cytochrome): napA.
(2) Nitrite => Nitric oxide. Nitric oxide + H2O + Ferricytochrome c <=> Nitrite + Ferrocytochrome c + H+ (R00783, EC 1.7.2.1). Catalysed by nitrite reductase (NO-forming) / hydroxylamine reductase: HCR_19550. Alternatively: Nitric oxide + H2O + Oxidized azurin <=> Nitrite + Reduced azurin + H+ (R00785, EC 1.7.2.1). Catalysed by nitrite reductase (NO-forming) / hydroxylamine reductase: HCR_19550.
(3) Nitric oxide => Nitrous oxide. 2 Nitric oxide + 2 Ferrocytochrome c + 2 H+ <=> Nitrous oxide + 2 Ferricytochrome c + H2O (R00294, EC 1.7.2.5). Catalysed by nitric oxide reductase subunit C: HCR_19520; nitric oxide reductase subunit B: norB (HCR_19530).
(4) Nitrous oxide => Nitrogen. Nitrogen + 2 Ferricytochrome c + H2O <=> Nitrous oxide + 2 Ferrocytochrome c + 2 H+ (R02804, EC 1.7.2.4). Catalysed by nitrous-oxide reductase: HCR_07500, HCR_07530.

Further reactions:
- Nitrite => Ammonia. Ammonia + 2 H2O + 6 Oxidized ferredoxin <=> Nitrite + 6 Reduced ferredoxin + 6 H+ (R00790, EC 1.7.7.1). Catalysed by ferredoxin-nitrite reductase: HCR_06180, nirA (HCR_15600), HCR_19810.

Modules complete in this genome:
- Denitrification, nitrate => nitrogen (M00529)
